Organism: Homo sapiens
Category: Metabolic

## Summary
A triglyceride (TG, triacylglycerol, TAG, or triacylglyceride) is an ester derived from glycerol and three fatty acids. Triglycerides are the main constituents of body fat in humans and other animals, as well as vegetable fat. They are also present in the blood to enable the bidirectional transference of adipose fat and blood glucose from the liver, and are a major component of human skin oils. (Wikipedia) De novo biosynthesis of triglycerides is also known as the phosphatidic acid pathway, and it is mainly associated with the liver and adipose tissue. All membrane-localized enzymes are coloured dark green in the image. First, dihydroxyacetone phosphate (or glycerone phosphate) from glycolysis is used by the cytosolic enzyme glycerol-3-phosphate dehydrogenase [NAD(+)] to synthesize sn-glycerol 3-phosphate. Second, the mitochondrial outer membrane enzyme glycerol-3-phosphate acyltransferase esterifies an acyl-group to the sn-1 position of sn-glycerol 3-phosphate to form 1-acyl-sn-glycerol 3-phosphate (lysophosphatidic acid or LPA). The next three steps are localized to the endoplasmic reticulum membrane. The enzyme 1-acyl-sn-glycerol-3-phosphate acyltransferase converts LPA into phosphatidic acid (1,2-diacyl-sn-glycerol 3-phosphate) by esterifying an acyl-group to the sn-2 position of the glycerol backbone. Next, magnesium-dependent phosphatidate phosphatase catalyzes the conversion of phosphatidic acid into diacylglycerol. Last, the enzyme diacylglycerol O-acyltransferase synthesizes triacylglycerol from diacylglycerol and a fatty acyl-CoA.

## Proteins
Glycerol-3-phosphate acyltransferase 1, mitochondrial (GPAM, Q9HCL2); Glycerol-3-phosphate dehydrogenase [NAD(+)], cytoplasmic (GPD1, P21695); 1-acyl-sn-glycerol-3-phosphate acyltransferase alpha (AGPAT1, Q99943); Diacylglycerol O-acyltransferase 1 (DGAT1, O75907); Phosphatidate phosphatase LPIN1 (LPIN1, Q14693)

## Metabolites
Coenzyme A; DG(20:2(11Z,14Z)/18:3(9Z,12Z,15Z)/0:0); Dihydroxyacetone phosphate; Eicosadienoyl-CoA; Eicosatetraenoyl-CoA; Glycerol 3-phosphate; Hydrogen Ion; LPA(20:2(11Z,14Z)/0:0); NAD; NADH; PA(20:2(11Z,14Z)/18:3(9Z,12Z,15Z)); Phosphate; TG(20:2(11Z,14Z)/18:3(9Z,12Z,15Z)/20:4(8Z,11Z,14Z,17Z)); Water; alpha-Linolenoyl-CoA

## Reactions and transport
1. NADH + Dihydroxyacetone phosphate + Hydrogen Ion => NAD + Glycerol 3-phosphate; catalysed by Glycerol-3-phosphate dehydrogenase [NAD(+)], cytoplasmic (GPD1)
2. Eicosadienoyl-CoA + Glycerol 3-phosphate => Coenzyme A + LPA(20:2(11Z,14Z)/0:0); catalysed by Glycerol-3-phosphate acyltransferase 1, mitochondrial (GPAM)
3. alpha-Linolenoyl-CoA + LPA(20:2(11Z,14Z)/0:0) => Coenzyme A + PA(20:2(11Z,14Z)/18:3(9Z,12Z,15Z)); catalysed by 1-acyl-sn-glycerol-3-phosphate acyltransferase alpha (AGPAT1)
4. Water + PA(20:2(11Z,14Z)/18:3(9Z,12Z,15Z)) => DG(20:2(11Z,14Z)/18:3(9Z,12Z,15Z)/0:0) + Phosphate; catalysed by Phosphatidate phosphatase LPIN1 (LPIN1)
5. DG(20:2(11Z,14Z)/18:3(9Z,12Z,15Z)/0:0) + Eicosatetraenoyl-CoA => Coenzyme A + TG(20:2(11Z,14Z)/18:3(9Z,12Z,15Z)/20:4(8Z,11Z,14Z,17Z)); catalysed by Diacylglycerol O-acyltransferase 1 (DGAT1)

## Linked pathways
Glycolysis via Dihydroxyacetone phosphate

## References
PMID 18238778, PMID 21873652, PMID 16214399, PMID 8944226, PMID 24549054, PMID 7772607, PMID 14702039, PMID 17974005

Pathway: De Novo Triacylglycerol Biosynthesis TG(20:2(11Z,14Z)/18:3(9Z,12Z,15Z)/20:4(8Z,11Z,14Z,17Z)) (SMP0034633, PW035535)